Pathway: Phenylalanine, tyrosine and tryptophan biosynthesis - Methanobacterium sp. MB1
KEGG pathway meth00400
Organism: Methanobacterium sp. MB1 (Prokaryotes > Archaea > Methanobacteriota > Methanobacterium)
Genes are placed on KEGG's reference pathway by orthology. The organism may not use every step.
Class: Metabolism > Amino acid metabolism

Tryptophan biosynthesis, chorismate => tryptophan (module M00023, complete in this genome)
Step 1: Chorismate => Anthranilate. Chorismate + Ammonia <=> Anthranilate + Pyruvate + H2O (R00985, EC 4.1.3.27). Catalysed by anthranilate synthase component I: trpE (MBMB1_0274); anthranilate synthase component II: trpG (MBMB1_0273). Alternatively: Chorismate + L-Glutamine <=> Anthranilate + Pyruvate + L-Glutamate (R00986, EC 4.1.3.27). Catalysed by anthranilate synthase component I: trpE; anthranilate synthase component II: trpG.
Step 2: Anthranilate <=> N-(5-Phospho-D-ribosyl)anthranilate. N-(5-Phospho-D-ribosyl)anthranilate + Diphosphate <=> Anthranilate + 5-Phospho-alpha-D-ribose 1-diphosphate (R01073, EC 2.4.2.18). Catalysed by anthranilate phosphoribosyltransferase: trpD (MBMB1_0268).
Step 3: N-(5-Phospho-D-ribosyl)anthranilate <=> 1-(2-Carboxyphenylamino)-1-deoxy-D-ribulose 5-phosphate (R03509, EC 5.3.1.24). Catalysed by phosphoribosylanthranilate isomerase: MBMB1_0271.
Step 4: 1-(2-Carboxyphenylamino)-1-deoxy-D-ribulose 5-phosphate <=> Indoleglycerol phosphate. 1-(2-Carboxyphenylamino)-1-deoxy-D-ribulose 5-phosphate <=> Indoleglycerol phosphate + CO2 + H2O (R03508, EC 4.1.1.48). Catalysed by indole-3-glycerol phosphate synthase: trpC (MBMB1_0272).
Step 5: Indoleglycerol phosphate <=> L-Tryptophan. L-Serine + Indoleglycerol phosphate <=> L-Tryptophan + D-Glyceraldehyde 3-phosphate + H2O (R02722, EC 4.2.1.20). Catalysed by tryptophan synthase alpha chain: trpA (MBMB1_0269); tryptophan synthase beta chain: trpB1 (MBMB1_0270); tryptophan synthase beta chain: trpB2 (MBMB1_0010).

Shikimate pathway, phosphoenolpyruvate + erythrose-4P => chorismate (module M00022, partly present)
Step 1: Phosphoenolpyruvate + D-Erythrose 4-phosphate => 2-Dehydro-3-deoxy-D-arabino-heptonate 7-phosphate. Reaction R01826. No gene is listed for this step.
Step 2: 2-Dehydro-3-deoxy-D-arabino-heptonate 7-phosphate => 3-Dehydroquinate. Reaction R03083. No gene is listed for this step.
Step 3: 3-Dehydroquinate <=> 3-Dehydroshikimate. 3-Dehydroquinate <=> 3-Dehydroshikimate + H2O (R03084, EC 4.2.1.10). Catalysed by 3-dehydroquinate dehydratase I: aroD (MBMB1_1354).
Step 4: 3-Dehydroshikimate <=> Shikimate. Shikimate + NADP+ <=> 3-Dehydroshikimate + NADPH + H+ (R02413, EC 1.1.1.25). Catalysed by shikimate dehydrogenase: aroE (MBMB1_1360).
Step 5: Shikimate => Shikimate 3-phosphate. ATP + Shikimate <=> ADP + Shikimate 3-phosphate (R02412, EC 2.7.1.71). Catalysed by shikimate kinase: aroK (MBMB1_0733).
Step 6: Shikimate 3-phosphate <=> 5-O-(1-Carboxyvinyl)-3-phosphoshikimate. Phosphoenolpyruvate + Shikimate 3-phosphate <=> Orthophosphate + 5-O-(1-Carboxyvinyl)-3-phosphoshikimate (R03460, EC 2.5.1.19). Catalysed by 3-phosphoshikimate 1-carboxyvinyltransferase: aroA (MBMB1_0855).
Step 7: 5-O-(1-Carboxyvinyl)-3-phosphoshikimate => Chorismate. 5-O-(1-Carboxyvinyl)-3-phosphoshikimate <=> Chorismate + Orthophosphate (R01714, EC 4.2.3.5). Catalysed by chorismate synthase: aroC (MBMB1_1205).

Phenylalanine biosynthesis, chorismate => phenylpyruvate => phenylalanine (module M00024, partly present)
Step 1: Chorismate <=> Prephenate (R01715, EC 5.4.99.5). Catalysed by chorismate mutase: MBMB1_0734.
Step 2: Prephenate => Phenylpyruvate. Prephenate <=> Phenylpyruvate + H2O + CO2 (R01373, EC 4.2.1.51). Catalysed by prephenate dehydratase: pheA (MBMB1_1774).
Step 3: Phenylpyruvate <=> L-Phenylalanine. L-Phenylalanine + 2-Oxoglutarate <=> Phenylpyruvate + L-Glutamate (R00694, EC 2.6.1.1, 2.6.1.9). Catalysed by aspartate aminotransferase: MBMB1_1259, MBMB1_1394; histidinol-phosphate aminotransferase: hisC (MBMB1_0404).

Tyrosine biosynthesis, chorismate => HPP => tyrosine (module M00025, partly present)
Step 1: Chorismate <=> Prephenate. Reaction R01715 (MBMB1_0734), as in step 1 of module M00024.
Step 2: Prephenate <=> 3-(4-Hydroxyphenyl)pyruvate. Prephenate + NAD+ <=> 3-(4-Hydroxyphenyl)pyruvate + CO2 + NADH + H+ (R01728, EC 1.3.1.12). Catalysed by prephenate dehydrogenase: MBMB1_0282.
Step 3: 3-(4-Hydroxyphenyl)pyruvate <=> L-Tyrosine. L-Tyrosine + 2-Oxoglutarate <=> 3-(4-Hydroxyphenyl)pyruvate + L-Glutamate (R00734, EC 2.6.1.1, 2.6.1.9). Catalysed by aspartate aminotransferase: MBMB1_1259, MBMB1_1394; histidinol-phosphate aminotransferase: hisC.

Further reactions
- L-Arogenate => L-Phenylalanine. L-Arogenate <=> L-Phenylalanine + H2O + CO2 (R00691, EC 4.2.1.51). Catalysed by prephenate dehydratase: pheA.
- Indoleglycerol phosphate <=> Indole. Indoleglycerol phosphate <=> Indole + D-Glyceraldehyde 3-phosphate (R02340, EC 4.2.1.20). Catalysed by tryptophan synthase alpha chain: trpA; tryptophan synthase beta chain: trpB1; tryptophan synthase beta chain: trpB2.
- Indole => L-Tryptophan. L-Serine + Indole <=> L-Tryptophan + H2O (R00674, EC 4.2.1.20). Catalysed by tryptophan synthase alpha chain: trpA; tryptophan synthase beta chain: trpB1; tryptophan synthase beta chain: trpB2.
- 6-Deoxy-5-ketofructose 1-phosphate + L-Aspartate 4-semialdehyde => 2-Amino-3,7-dideoxy-D-threo-hept-6-ulosonic acid. L-Aspartate 4-semialdehyde + 6-Deoxy-5-ketofructose 1-phosphate <=> 2-Amino-3,7-dideoxy-D-threo-hept-6-ulosonic acid + Hydroxypyruvaldehyde phosphate (R08568, EC 2.2.1.10). Catalysed by fructose-bisphosphate aldolase / 2-amino-3,7-dideoxy-D-threo-hept-6-ulosonate synthase: MBMB1_1070.
- 2-Amino-3,7-dideoxy-D-threo-hept-6-ulosonic acid => 3-Dehydroquinate. 2-Amino-3,7-dideoxy-D-threo-hept-6-ulosonic acid + H2O + NAD+ <=> 3-Dehydroquinate + Ammonia + NADH + H+ (R08569, EC 1.4.1.24). Catalysed by 3-dehydroquinate synthase II: MBMB1_1071.

Modules complete in this genome
- Tryptophan biosynthesis, chorismate => tryptophan (M00023)
